Cardiolipin Biosynthesis CL(10:0/i-16:0/i-24:0/25:0) (SMP0181888, PW183580)

Organism: Homo sapiens
Category: Metabolite Pathway / Metabolic

Description:
Cardiolipin (CL) is an important component of the inner mitochondrial membrane where it constitutes about 20% of the total lipid composition. It is essential for the optimal function of numerous enzymes that are involved in mitochondrial energy metabolism (Wikipedia). Cardiolipin biosynthesis occurs mainly in the mitochondria, but there also exists an alternative synthesis route for CDP-diacylglycerol that takes place in the endoplasmic reticulum. This second route may supplement this pathway. All membrane-localized enzymes are coloured dark green in the image. First, dihydroxyacetone phosphate (or glycerone phosphate) from glycolysis is used by the cytosolic enzyme glycerol-3-phosphate dehydrogenase [NAD(+)] to synthesize sn-glycerol 3-phosphate. Second, the mitochondrial outer membrane enzyme glycerol-3-phosphate acyltransferase esterifies an acyl-group to the sn-1 position of sn-glycerol 3-phosphate to form 1-acyl-sn-glycerol 3-phosphate (lysophosphatidic acid or LPA). Third, the enzyme 1-acyl-sn-glycerol-3-phosphate acyltransferase converts LPA into phosphatidic acid (PA or 1,2-diacyl-sn-glycerol 3-phosphate) by esterifying an acyl-group to the sn-2 position of the glycerol backbone. PA is then transferred to the inner mitochondrial membrane to continue cardiolipin synthesis. Fourth, magnesium-dependent phosphatidate cytidylyltransferase catalyzes the conversion of PA into CDP-diacylglycerol. Fifth, CDP-diacylglycerol--glycerol-3-phosphate 3-phosphatidyltransferase synthesizes phosphatidylglycerophosphate (PGP). Sixth, phosphatidylglycerophosphatase and protein-tyrosine phosphatase dephosphorylates PGP to form phosphatidylglycerol (PG). Last, cardiolipin synthase catalyzes the synthesis of cardiolipin by transferring a phosphatidyl group from a second CDP-diacylglycerol to PG. It requires a divalent metal cation cofactor.

References:
PMID 16678169, PMID 21173190, PMID 22409430, PMID 16460752, PMID 24549054, PMID 7772607, PMID 14702039, PMID 17974005